AGORA2 Parabacteroides distasonis ATCC 8503: Transport, periplasmatic (part 1 of 3)
Organism: Parabacteroides distasonis ATCC 8503
572 reactions.
Reactions are grouped by the subsystem they have in other AGORA2 strains.

reaction | equation | compartment | EC | gene rule | PMID
12PPD_Stex: (S)-propane-1,2-diol diffusion extracellular to periplasm | (S)-propane-1,2-diol [extracellular] <-> (S)-propane-1,2-diol [periplasm] | several | - | - | -
12PPDtpp: S-Propane-1,2-diol facilitated transport, periplasmatic | (S)-propane-1,2-diol [periplasm] <-> (S)-propane-1,2-diol [cytoplasm] | several | - | - | -
1HIBUPGLU_Stex: 1-hydroxy S-ibuprofen-glucuronide diffusion extracellular to periplasm | 1-hydroxy S-ibuprofen-glucuronide [extracellular] <-> 1-hydroxy S-ibuprofen-glucuronide [periplasm] | several | - | - | -
1HIBUP_Stex: 1-hydroxy S-ibuprofen diffusion extracellular to periplasm | 1-hydroxy S-ibuprofen [extracellular] <-> 1-hydroxy S-ibuprofen [periplasm] | several | - | - | -
1HMDGLUCtex: 1-OH-midazolam-glucuronide diffusion extracellular to periplasm | 1-OH-midazolam-glucuronide [extracellular] <-> 1-OH-midazolam-glucuronide [periplasm] | several | - | - | -
1OHMDZtex: 1-OH-midazolam diffusion extracellular to periplasm | 1-OH-midazolam [extracellular] <-> 1-OH-midazolam [periplasm] | several | - | - | -
2HATVACIDGLUCtex: 2-hydroxy-atorvastatin-acyl-glucuronide diffusion extracellular to periplasm | 2-hydroxy-atorvastatin-acyl-glucuronide [extracellular] <-> 2-hydroxy-atorvastatin-acyl-glucuronide [periplasm] | several | - | - | -
2HATVACIDtex: 2-hydroxy-atorvastatin-acid / ortho-hydroxy-atorvastatin acid diffusion extracellular to periplasm | 2-hydroxy-atorvastatin-acid / ortho-hydroxy-atorvastatin acid [extracellular] <-> 2-hydroxy-atorvastatin-acid / ortho-hydroxy-atorvastatin acid [periplasm] | several | - | - | -
2HATVLACGLUCtex: 2-hydroxy-atorvastatin-lactone-glucuronide diffusion extracellular to periplasm | 2-hydroxy-atorvastatin-lactone-glucuronide [extracellular] <-> 2-hydroxy-atorvastatin-lactone-glucuronide [periplasm] | several | - | - | -
2HATVLACtex: 2-hydroxy-atorvastatin-lactone / ortho-hydroxy-atorvastatin lactone diffusion extracellular to periplasm | 2-hydroxy-atorvastatin-lactone / ortho-hydroxy-atorvastatin lactone [extracellular] <-> 2-hydroxy-atorvastatin-lactone / ortho-hydroxy-atorvastatin lactone [periplasm] | several | - | - | -
2HIBUPGLU_Stex: 2-hydroxy S-ibuprofen-glucuronide diffusion extracellular to periplasm | 2-hydroxy S-ibuprofen-glucuronide [extracellular] <-> 2-hydroxy S-ibuprofen-glucuronide [periplasm] | several | - | - | -
2HIBUP_Stex: 2-hydroxy-S-ibuprofen diffusion extracellular to periplasm | 2-hydroxy-S-ibuprofen [extracellular] <-> 2-hydroxy-S-ibuprofen [periplasm] | several | - | - | -
2HYOXPLACtex: 2-Hydroxyphenylacetate diffusion extracellular to periplasm | 2-Hydroxyphenylacetate [extracellular] <-> 2-Hydroxyphenylacetate [periplasm] | several | - | - | -
2HYOXPLACt2rpp: 2-Hydroxyphenylacetate transport in via proton symport reversible, periplasmatic | 2-Hydroxyphenylacetate [periplasm] + H+ [periplasm] <-> 2-Hydroxyphenylacetate [cytoplasm] + H+ [cytoplasm] | several | - | - | -
2OH_CBZ_GLCtex: 2-Hydroxy Carbamazepine Glucuronide diffusion extracellular to periplasm | 2-Hydroxy Carbamazepine Glucuronide [extracellular] <-> 2-Hydroxy Carbamazepine Glucuronide [periplasm] | several | - | - | -
2OH_CBZtex: 2-Hydroxycarbamazepine diffusion extracellular to periplasm | 2-Hydroxycarbamazepine [extracellular] <-> 2-Hydroxycarbamazepine [periplasm] | several | - | - | -
2OH_MTZ_GLCtex: 2-Hydroxymetronidazole Glucuronide diffusion extracellular to periplasm | 2-Hydroxymetronidazole Glucuronide [extracellular] <-> 2-Hydroxymetronidazole Glucuronide [periplasm] | several | - | - | -
2OH_MTZtex: 2-Hydroxymetronidazole diffusion extracellular to periplasm | 2-Hydroxymetronidazole [extracellular] <-> 2-Hydroxymetronidazole [periplasm] | several | - | - | -
3HIBUPGLU_Stex: 3-hydroxy S-ibuprofen-glucuronide diffusion extracellular to periplasm | 3-hydroxy S-ibuprofen-glucuronide [extracellular] <-> 3-hydroxy S-ibuprofen-glucuronide [periplasm] | several | - | - | -
3HIBUP_Stex: 3-hydroxy S-ibuprofen diffusion extracellular to periplasm | 3-hydroxy S-ibuprofen [extracellular] <-> 3-hydroxy S-ibuprofen [periplasm] | several | - | - | -
3MEACMPtex: 3-methoxy-acetaminophen diffusion extracellular to periplasm | 3-methoxy-acetaminophen [extracellular] <-> 3-methoxy-acetaminophen [periplasm] | several | - | - | -
3OH_CBZ_GLCtex: 3-Hydroxy Carbamazepine Glucuronide diffusion extracellular to periplasm | 3-Hydroxy Carbamazepine Glucuronide [extracellular] <-> 3-Hydroxy Carbamazepine Glucuronide [periplasm] | several | - | - | -
3OH_CBZtex: 3-Hydroxycarbamazepine diffusion extracellular to periplasm | 3-Hydroxycarbamazepine [extracellular] <-> 3-Hydroxycarbamazepine [periplasm] | several | - | - | -
3OH_DLOR_GLCtex: 3-Hydroxydesloratadine Glucuronide diffusion extracellular to periplasm | 3-Hydroxydesloratadine Glucuronide [extracellular] <-> 3-Hydroxydesloratadine Glucuronide [periplasm] | several | - | - | -
3OH_DLORtex: 3-Hydroxydesloratadine diffusion extracellular to periplasm | 3-Hydroxydesloratadine [extracellular] <-> 3-Hydroxydesloratadine [periplasm] | several | - | - | -
3OH_MDEA_GLCtex: 3-Hydroxy N-Desethylamiodarone Glucuronide (3-Hydroxy_MDEA_Glc) (M15) diffusion extracellular to periplasm | 3-Hydroxy N-Desethylamiodarone Glucuronide (3-Hydroxy_MDEA_Glc) (M15) [extracellular] <-> 3-Hydroxy N-Desethylamiodarone Glucuronide (3-Hydroxy_MDEA_Glc) (M15) [periplasm] | several | - | - | -
3OH_MDEAtex: 3-Hydroxy N-Desethylamiodarone (3-Hydroxy_MDEA) (M8) diffusion extracellular to periplasm | 3-Hydroxy N-Desethylamiodarone (3-Hydroxy_MDEA) (M8) [extracellular] <-> 3-Hydroxy N-Desethylamiodarone (3-Hydroxy_MDEA) (M8) [periplasm] | several | - | - | -
3OH_MXN_GLCtex: 3-Hydroxymorphinan O-Glucuronide diffusion extracellular to periplasm | 3-Hydroxymorphinan O-Glucuronide [extracellular] <-> 3-Hydroxymorphinan O-Glucuronide [periplasm] | several | - | - | -
3OH_MXNtex: 3-Hydroxymorphinan diffusion extracellular to periplasm | 3-Hydroxymorphinan [extracellular] <-> 3-Hydroxymorphinan [periplasm] | several | - | - | -
4DH_TPNO_1GLCtex: 4-Dehydroxytempol 1-O-Glucuronide diffusion extracellular to periplasm | 4-Dehydroxytempol 1-O-Glucuronide [extracellular] <-> 4-Dehydroxytempol 1-O-Glucuronide [periplasm] | several | - | - | -
4DH_TPNOtex: 4-Dehydroxytempol diffusion extracellular to periplasm | 4-Dehydroxytempol [extracellular] <-> 4-Dehydroxytempol [periplasm] | several | - | - | -
4HMDGLUCtex: 4-OH-midazolam-glucuronide diffusion extracellular to periplasm | 4-OH-midazolam-glucuronide [extracellular] <-> 4-OH-midazolam-glucuronide [periplasm] | several | - | - | -
4HPRO_LTtex: trans-4-hydroxy-L-proline diffusion extracellular to periplasm | trans-4-hydroxy-L-proline [extracellular] <-> trans-4-hydroxy-L-proline [periplasm] | several | - | - | -
4HPRO_LTtpp: trans-4-hydroxy-L-proline transport, periplasmatic | trans-4-hydroxy-L-proline [periplasm] + H+ [periplasm] <-> trans-4-hydroxy-L-proline [cytoplasm] + H+ [cytoplasm] | several | - | - | -
4OHMDZtex: 4-OH-midazolam diffusion extracellular to periplasm | 4-OH-midazolam [extracellular] <-> 4-OH-midazolam [periplasm] | several | - | - | -
4OH_DCF_GLCtex: 4-Hydroxydiclofenac Glucuronide diffusion extracellular to periplasm | 4-Hydroxydiclofenac Glucuronide [extracellular] <-> 4-Hydroxydiclofenac Glucuronide [periplasm] | several | - | - | -
4OH_DCFtex: 4-Hydroxydiclofenac diffusion extracellular to periplasm | 4-Hydroxydiclofenac [extracellular] <-> 4-Hydroxydiclofenac [periplasm] | several | - | - | -
4OH_KP_GLCtex: 4-Hydroxybenzyl Ketoprofen Glucuronide diffusion extracellular to periplasm | 4-Hydroxybenzyl Ketoprofen Glucuronide [extracellular] <-> 4-Hydroxybenzyl Ketoprofen Glucuronide [periplasm] | several | - | - | -
4OH_KPtex: 4-Hydroxybenzyl Ketoprofen diffusion extracellular to periplasm | 4-Hydroxybenzyl Ketoprofen [extracellular] <-> 4-Hydroxybenzyl Ketoprofen [periplasm] | several | - | - | -
4OH_LEVOLE_GLCtex: 4-Hydroxy Levamisole Glucuronide diffusion extracellular to periplasm | 4-Hydroxy Levamisole Glucuronide [extracellular] <-> 4-Hydroxy Levamisole Glucuronide [periplasm] | several | - | - | -
4OH_LEVOLEtex: 4-Hydroxy Levamisole (M1) diffusion extracellular to periplasm | 4-Hydroxy Levamisole (M1) [extracellular] <-> 4-Hydroxy Levamisole (M1) [periplasm] | several | - | - | -
4OH_METH_GLCtex: 4-Hydroxymethamphetamine Glucuronide diffusion extracellular to periplasm | 4-Hydroxymethamphetamine Glucuronide [extracellular] <-> 4-Hydroxymethamphetamine Glucuronide [periplasm] | several | - | - | -
4OH_METHtex: 4-Hydroxymethamphetamine diffusion extracellular to periplasm | 4-Hydroxymethamphetamine [extracellular] <-> 4-Hydroxymethamphetamine [periplasm] | several | - | - | -
4OH_PROPL_GLCtex: 4-Hydroxypropranolol Glucuronide diffusion extracellular to periplasm | 4-Hydroxypropranolol Glucuronide [extracellular] <-> 4-Hydroxypropranolol Glucuronide [periplasm] | several | - | - | -
4OH_PROPLtex: 4-Hydroxypropanolol diffusion extracellular to periplasm | 4-Hydroxypropanolol [extracellular] <-> 4-Hydroxypropanolol [periplasm] | several | - | - | -
4OH_TRZ_GLCtex: 4-Hydroxy Triazolam Glucuronide diffusion extracellular to periplasm | 4-Hydroxy Triazolam Glucuronide [extracellular] <-> 4-Hydroxy Triazolam Glucuronide [periplasm] | several | - | - | -
4OH_TRZtex: 4-Hydroxytriazolam diffusion extracellular to periplasm | 4-Hydroxytriazolam [extracellular] <-> 4-Hydroxytriazolam [periplasm] | several | - | - | -
4OH_VCZ_GLCtex: 4-Hydroxyvoriconazole Glucuronide diffusion extracellular to periplasm | 4-Hydroxyvoriconazole Glucuronide [extracellular] <-> 4-Hydroxyvoriconazole Glucuronide [periplasm] | several | - | - | -
4OH_VCZtex: 4-Hydroxyvoriconazole diffusion extracellular to periplasm | 4-Hydroxyvoriconazole [extracellular] <-> 4-Hydroxyvoriconazole [periplasm] | several | - | - | -
5FURAtex: 5-Fluorouracil diffusion extracellular to periplasm | 5-Fluorouracil [extracellular] <-> 5-Fluorouracil [periplasm] | several | - | - | -
5FURAtpp: 5-Fluorouracil transport via Faciliated Diffusion, periplasmatic | 5-Fluorouracil [periplasm] <-> 5-Fluorouracil [cytoplasm] | several | - | - | -
5OHFVSGLUtex: 5-hydroxy-fluvastatin-glucuronide diffusion extracellular to periplasm | 5-hydroxy-fluvastatin-glucuronide [extracellular] <-> 5-hydroxy-fluvastatin-glucuronide [periplasm] | several | - | - | -
5OHFVStex: 5-hydroxy-fluvastatin diffusion extracellular to periplasm | 5-hydroxy-fluvastatin [extracellular] <-> 5-hydroxy-fluvastatin [periplasm] | several | - | - | -
5OH_SULFP_GLCtex: 5-Hydroxy-Sulfapyridine-O-Glucuronide diffusion extracellular to periplasm | 5-Hydroxy-Sulfapyridine-O-Glucuronide [extracellular] <-> 5-Hydroxy-Sulfapyridine-O-Glucuronide [periplasm] | several | - | - | -
5OH_SULFPtex: 5-Hydroxy-Sulfapyridine diffusion extracellular to periplasm | 5-Hydroxy-Sulfapyridine [extracellular] <-> 5-Hydroxy-Sulfapyridine [periplasm] | several | - | - | -
6BHGLZGLCtex: 6-beta-OH-gliclazide-glucuronide diffusion extracellular to periplasm | 6-beta-OH-gliclazide-glucuronide [extracellular] <-> 6-beta-OH-gliclazide-glucuronide [periplasm] | several | - | - | -
6BHGLZtex: 6-beta-OH-gliclazide diffusion extracellular to periplasm | 6-beta-OH-gliclazide [extracellular] <-> 6-beta-OH-gliclazide [periplasm] | several | - | - | -
6OHFVSGLUtex: 6-hydroxy-fluvastatin-glucuronide diffusion extracellular to periplasm | 6-hydroxy-fluvastatin-glucuronide [extracellular] <-> 6-hydroxy-fluvastatin-glucuronide [periplasm] | several | - | - | -
6OHFVStex: 6-hydroxy-fluvastatin diffusion extracellular to periplasm | 6-hydroxy-fluvastatin [extracellular] <-> 6-hydroxy-fluvastatin [periplasm] | several | - | - | -
7A_CZPtex: 7-Aminoclonazepam diffusion extracellular to periplasm | 7-Aminoclonazepam [extracellular] <-> 7-Aminoclonazepam [periplasm] | several | - | - | -
t7ACZPpp: 7-Aminoclonazepam transport, reversible, hypothetical reaction, periplasmatic | 7-Aminoclonazepam [periplasm] <-> 7-Aminoclonazepam [cytoplasm] | several | - | - | -
7BHGLZGLCtex: 7-beta-OH-gliclazide-glucuronide diffusion extracellular to periplasm | 7-beta-OH-gliclazide-glucuronide [extracellular] <-> 7-beta-OH-gliclazide-glucuronide [periplasm] | several | - | - | -
7BHGLZtex: 7-beta-OH-gliclazide diffusion extracellular to periplasm | 7-beta-OH-gliclazide [extracellular] <-> 7-beta-OH-gliclazide [periplasm] | several | - | - | -
7OH_EFV_GLCtex: 7-hydroxy-Efavirenz Glucuronide diffusion extracellular to periplasm | 7-hydroxy-Efavirenz Glucuronide [extracellular] <-> 7-hydroxy-Efavirenz Glucuronide [periplasm] | several | - | - | -
7OH_EFVtex: 7-hydroxy-Efavirenz diffusion extracellular to periplasm | 7-hydroxy-Efavirenz [extracellular] <-> 7-hydroxy-Efavirenz [periplasm] | several | - | - | -
814DIOH_EFV_GLCtex: 8,14-Dihydroxyefavirenz Glucuronide diffusion extracellular to periplasm | 8,14-Dihydroxyefavirenz Glucuronide [extracellular] <-> 8,14-Dihydroxyefavirenz Glucuronide [periplasm] | several | - | - | -
814DIOH_EFVtex: 8,14-Dihydroxyefavirenz diffusion extracellular to periplasm | 8,14-Dihydroxyefavirenz [extracellular] <-> 8,14-Dihydroxyefavirenz [periplasm] | several | - | - | -
8OH_EFV_GLCtex: 8-hydroxy-Efavirenz Glucuronide diffusion extracellular to periplasm | 8-hydroxy-Efavirenz Glucuronide [extracellular] <-> 8-hydroxy-Efavirenz Glucuronide [periplasm] | several | - | - | -
8OH_EFVtex: 8-hydroxy-Efavirenz diffusion extracellular to periplasm | 8-hydroxy-Efavirenz [extracellular] <-> 8-hydroxy-Efavirenz [periplasm] | several | - | - | -
ACMPGLUtex: Acetaminophen glucuronide diffusion extracellular to periplasm | Acetaminophen glucuronide [extracellular] <-> Acetaminophen glucuronide [periplasm] | several | - | - | -
ACMP_GLCtex: Acetaminophen Glucuronide diffusion extracellular to periplasm | Acetaminophen Glucuronide [extracellular] <-> Acetaminophen Glucuronide [periplasm] | several | - | - | -
ACMPtex: acetaminophen/ paracetamol diffusion extracellular to periplasm | acetaminophen/ paracetamol [extracellular] <-> acetaminophen/ paracetamol [periplasm] | several | - | - | -
AC_AMN_B_GLY_GLCtex: Acetyl 4-Aminobenzoylglycine Glucuronide diffusion extracellular to periplasm | Acetyl 4-Aminobenzoylglycine Glucuronide [extracellular] <-> Acetyl 4-Aminobenzoylglycine Glucuronide [periplasm] | several | - | - | -
AC_AMN_B_GLYtex: Acetyl 4-Aminobenzoylglycine diffusion extracellular to periplasm | Acetyl 4-Aminobenzoylglycine [extracellular] <-> Acetyl 4-Aminobenzoylglycine [periplasm] | several | - | - | -
ACtex: acetate diffusion extracellular to periplasm | Acetate [extracellular] <-> Acetate [periplasm] | several | - | - | -
ACtrpp: acetate transporter, periplasmatic | Acetate [periplasm] <-> Acetate [cytoplasm] | several | - | - | -
ADNtex: Adenosine diffusion extracellular to periplasm | Adenosine [extracellular] <-> Adenosine [periplasm] | several | - | - | -
ADNCNT3tcpp: Adenosine Transport Cnt3, periplasmatic | Adenosine [periplasm] + H+ [periplasm] <-> Adenosine [cytoplasm] + H+ [cytoplasm] | several | - | - | -
ADOCBLtex: Adenosylcobalamin diffusion extracellular to periplasm | Adenosylcobalamin [extracellular] <-> Adenosylcobalamin [periplasm] | several | - | - | -
ADOCBLabcpp: Adenosylcobalamin transport via ABC system, periplasmatic | Adenosylcobalamin [periplasm] + ATP [cytoplasm] + H2O [cytoplasm] -> Adenosylcobalamin [cytoplasm] + ADP [cytoplasm] + H+ [cytoplasm] + phosphate [cytoplasm] | several | - | - | -
CBLTDe_rpp: release of B12 by simple diffusion, reversible, periplasmatic | Adenosylcobalamin [cytoplasm] <-> Adenosylcobalamin [periplasm] | several | - | - | -
ALPZ_4OH_GLCtex: 4-Hydroxyalprazolam Glucuronide diffusion extracellular to periplasm | 4-Hydroxyalprazolam Glucuronide [extracellular] <-> 4-Hydroxyalprazolam Glucuronide [periplasm] | several | - | - | -
ALPZ_4OHtex: 4-Hydroxyalprazolam diffusion extracellular to periplasm | 4-Hydroxyalprazolam [extracellular] <-> 4-Hydroxyalprazolam [periplasm] | several | - | - | -
ALPZ_AOH_GLCtex: Alpha-Hydroxyalprazolam Glucuronide diffusion extracellular to periplasm | Alpha-Hydroxyalprazolam Glucuronide [extracellular] <-> Alpha-Hydroxyalprazolam Glucuronide [periplasm] | several | - | - | -
ALPZ_AOHtex: Alpha-Hydroxyalprazolam diffusion extracellular to periplasm | Alpha-Hydroxyalprazolam [extracellular] <-> Alpha-Hydroxyalprazolam [periplasm] | several | - | - | -
AM14_GLCtex: Desmethylalfentanil Glucuronide (AM14 Glucuronide) diffusion extracellular to periplasm | Desmethylalfentanil Glucuronide (AM14 Glucuronide) [extracellular] <-> Desmethylalfentanil Glucuronide (AM14 Glucuronide) [periplasm] | several | - | - | -
AM14tex: Desmethylalfentanil (AM14) diffusion extracellular to periplasm | Desmethylalfentanil (AM14) [extracellular] <-> Desmethylalfentanil (AM14) [periplasm] | several | - | - | -
AM1CCStex: AM1c (cyclosporine) diffusion extracellular to periplasm | AM1c (cyclosporine) [extracellular] <-> AM1c (cyclosporine) [periplasm] | several | - | - | -
AM1CGLCtex: AM1c-glucuronide (cyclosporine) diffusion extracellular to periplasm | AM1c-glucuronide (cyclosporine) [extracellular] <-> AM1c-glucuronide (cyclosporine) [periplasm] | several | - | - | -
AM5_GLCtex: N-(4-Hydroxyphenyl)Propanamide Glucuronide (AM5 Glucuronide) diffusion extracellular to periplasm | N-(4-Hydroxyphenyl)Propanamide Glucuronide (AM5 Glucuronide) [extracellular] <-> N-(4-Hydroxyphenyl)Propanamide Glucuronide (AM5 Glucuronide) [periplasm] | several | - | - | -
AM5tex: N-(4-Hydroxyphenyl)Propanamide (AM5) diffusion extracellular to periplasm | N-(4-Hydroxyphenyl)Propanamide (AM5) [extracellular] <-> N-(4-Hydroxyphenyl)Propanamide (AM5) [periplasm] | several | - | - | -
AM6_GLCtex: Desmethylnoralfentanil Glucuronide (AM6 Glucuronide) diffusion extracellular to periplasm | Desmethylnoralfentanil Glucuronide (AM6 Glucuronide) [extracellular] <-> Desmethylnoralfentanil Glucuronide (AM6 Glucuronide) [periplasm] | several | - | - | -
AM6tex: Desmethylnoralfentanil (AM6) diffusion extracellular to periplasm | Desmethylnoralfentanil (AM6) [extracellular] <-> Desmethylnoralfentanil (AM6) [periplasm] | several | - | - | -
AMIO_C_GLCtex: Carboxylamiodarone Glucuronide (M19) diffusion extracellular to periplasm | Carboxylamiodarone Glucuronide (M19) [extracellular] <-> Carboxylamiodarone Glucuronide (M19) [periplasm] | several | - | - | -
AMIO_Ctex: Carboxylamiodarone (M12) diffusion extracellular to periplasm | Carboxylamiodarone (M12) [extracellular] <-> Carboxylamiodarone (M12) [periplasm] | several | - | - | -
AMIO_GLCtex: Amiodarone Glucuronide (M16) diffusion extracellular to periplasm | Amiodarone Glucuronide (M16) [extracellular] <-> Amiodarone Glucuronide (M16) [periplasm] | several | - | - | -
AMIOtex: Amiodarone diffusion extracellular to periplasm | Amiodarone [extracellular] <-> Amiodarone [periplasm] | several | - | - | -
AMNTD_M6_GLCtex: Amantadine M6 Glucuronide diffusion extracellular to periplasm | Amantadine M6 Glucuronide [extracellular] <-> Amantadine M6 Glucuronide [periplasm] | several | - | - | -
AMNTD_M6tex: Oxidation Product Of M3 M6 diffusion extracellular to periplasm | Oxidation Product Of M3 M6 [extracellular] <-> Oxidation Product Of M3 M6 [periplasm] | several | - | - | -
AMN_B_GLY_GLCtex: 4-Aminobenzoylglycine Glucuronide diffusion extracellular to periplasm | 4-Aminobenzoylglycine Glucuronide [extracellular] <-> 4-Aminobenzoylglycine Glucuronide [periplasm] | several | - | - | -
AMN_B_GLYtex: 4-Aminobenzoylglycine diffusion extracellular to periplasm | 4-Aminobenzoylglycine [extracellular] <-> 4-Aminobenzoylglycine [periplasm] | several | - | - | -
ANZPtex: 7-Amino Nitrozepam diffusion extracellular to periplasm | 7-Amino Nitrozepam [extracellular] <-> 7-Amino Nitrozepam [periplasm] | several | - | - | -
tANZPpp: 7-Amino Nitrozepam transport, reversible, hypothetical reaction, periplasmatic | 7-Amino Nitrozepam [periplasm] <-> 7-Amino Nitrozepam [cytoplasm] | several | - | - | -
ARABTTRtex: Arabinotriose diffusion extracellular to periplasm | Arabinotriose [extracellular] <-> Arabinotriose [periplasm] | several | - | - | -
ARAB_Ltex: L-arabinose diffusion extracellular to periplasm | L-arabinose [extracellular] <-> L-arabinose [periplasm] | several | - | - | -
ARBt2rpp: L-arabinose transport via proton symport, periplasmatic | L-arabinose [periplasm] + H+ [periplasm] <-> L-arabinose [cytoplasm] + H+ [cytoplasm] | several | - | - | -
ARSENBtex: Arsenobetaine diffusion extracellular to periplasm | Arsenobetaine [extracellular] <-> Arsenobetaine [periplasm] | several | - | - | -
ARSENBabcpp: arsenobetaine transport in via ABC system, periplasmatic | Arsenobetaine [periplasm] + ATP [cytoplasm] + H2O [cytoplasm] -> ADP [cytoplasm] + Arsenobetaine [cytoplasm] + H+ [cytoplasm] + phosphate [cytoplasm] | several | - | - | -
ATVACIDtex: atorvastatin-acid diffusion extracellular to periplasm | atorvastatin-acid [extracellular] <-> atorvastatin-acid [periplasm] | several | - | - | -
ATVACYLGLUCtex: atorvastatin-acyl-glucuronide / G2 diffusion extracellular to periplasm | atorvastatin-acyl-glucuronide / G2 [extracellular] <-> atorvastatin-acyl-glucuronide / G2 [periplasm] | several | - | - | -
ATVETHGLUCtex: atorvastatin-ether-glucuronide -G1 diffusion extracellular to periplasm | atorvastatin-ether-glucuronide -G1 [extracellular] <-> atorvastatin-ether-glucuronide -G1 [periplasm] | several | - | - | -
ATVLACGLUCtex: atorvastatin-lactone-ether-glucuronide / G3 diffusion extracellular to periplasm | atorvastatin-lactone-ether-glucuronide / G3 [extracellular] <-> atorvastatin-lactone-ether-glucuronide / G3 [periplasm] | several | - | - | -
ATVLACtex: atorvastatin-lactone diffusion extracellular to periplasm | atorvastatin-lactone [extracellular] <-> atorvastatin-lactone [periplasm] | several | - | - | -
BHPM_GLCtex: Bis-(P-Hydroxy-Phenyl)-Pyridyl-2-Methane Glucuronide diffusion extracellular to periplasm | Bis-(P-Hydroxy-Phenyl)-Pyridyl-2-Methane Glucuronide [extracellular] <-> Bis-(P-Hydroxy-Phenyl)-Pyridyl-2-Methane Glucuronide [periplasm] | several | - | - | -
BHPMtex: (Bis-(P-Hydroxyphenyl)-Pyridyl-2-Methane diffusion extracellular to periplasm | (Bis-(P-Hydroxyphenyl)-Pyridyl-2-Methane [extracellular] <-> (Bis-(P-Hydroxyphenyl)-Pyridyl-2-Methane [periplasm] | several | - | - | -
BILR_355tex: BILR 355 diffusion extracellular to periplasm | BILR 355 [extracellular] <-> BILR 355 [periplasm] | several | - | - | -
BILR_M10tex: BILR M10 diffusion extracellular to periplasm | BILR M10 [extracellular] <-> BILR M10 [periplasm] | several | - | - | -
BILR_M12tex: BILR M12 diffusion extracellular to periplasm | BILR M12 [extracellular] <-> BILR M12 [periplasm] | several | - | - | -
BILR_M14tex: BILR M14 diffusion extracellular to periplasm | BILR M14 [extracellular] <-> BILR M14 [periplasm] | several | - | - | -
BILR_M15tex: BILR M15 diffusion extracellular to periplasm | BILR M15 [extracellular] <-> BILR M15 [periplasm] | several | - | - | -
BILR_M16tex: BILR M16 diffusion extracellular to periplasm | BILR M16 [extracellular] <-> BILR M16 [periplasm] | several | - | - | -
BILR_M7tex: BILR M7 diffusion extracellular to periplasm | BILR M7 [extracellular] <-> BILR M7 [periplasm] | several | - | - | -
BRVtex: Brivudine diffusion extracellular to periplasm | Brivudine [extracellular] <-> Brivudine [periplasm] | several | - | - | -
BRVt2pp: Brivudine transport in via proton symport, periplasmatic | Brivudine [periplasm] + H+ [periplasm] -> Brivudine [cytoplasm] + H+ [cytoplasm] | several | - | - | -
BSN_GLCtex: Bosentan Glucuronide diffusion extracellular to periplasm | Bosentan Glucuronide [extracellular] <-> Bosentan Glucuronide [periplasm] | several | - | - | -
BSNtex: Bosentan diffusion extracellular to periplasm | Bosentan [extracellular] <-> Bosentan [periplasm] | several | - | - | -
BVUtepp: (E)-5-(2-Bromovinyl)Uracil export, periplasmatic | (E)-5-(2-Bromovinyl)Uracil [cytoplasm] -> (E)-5-(2-Bromovinyl)Uracil [periplasm] | several | - | - | -
BVUtex: (E)-5-(2-Bromovinyl)Uracil diffusion extracellular to periplasm | (E)-5-(2-Bromovinyl)Uracil [extracellular] <-> (E)-5-(2-Bromovinyl)Uracil [periplasm] | several | - | - | -
BZAMt2rpp: Benzamide transport via proton symport, periplasm | Benzamide [periplasm] + H+ [periplasm] <-> Benzamide [cytoplasm] + H+ [cytoplasm] | several | - | - | -
BZ_GLCtex: Benzoic Acid Glucuronide diffusion extracellular to periplasm | Benzoic Acid Glucuronide [extracellular] <-> Benzoic Acid Glucuronide [periplasm] | several | - | - | -
BZtepp: beta-glucuronidase reaction product export Benzoate, periplasmatic | benzoate [cytoplasm] -> benzoate [periplasm] | several | - | - | -
BZtex: benzoate diffusion extracellular to periplasm | benzoate [extracellular] <-> benzoate [periplasm] | several | - | - | -
C02528tex: chenodeoxycholate diffusion extracellular to periplasm | chenodeoxycholate [extracellular] <-> chenodeoxycholate [periplasm] | several | - | - | -
CA2tex: calcium(2+) diffusion extracellular to periplasm | calcium(2+) [extracellular] <-> calcium(2+) [periplasm] | several | 3.6.3.8 | - | -
CAt4ipp: Calcium transport via proton antiport, irreversible, periplasmatic | calcium(2+) [periplasm] + H+ [cytoplasm] -> calcium(2+) [cytoplasm] + H+ [periplasm] | several | - | - | -
CARIBUPGLU_Stex: S-carboxy ibuprofen glucuronide diffusion extracellular to periplasm | S-carboxy ibuprofen glucuronide [extracellular] <-> S-carboxy ibuprofen glucuronide [periplasm] | several | - | - | -
CARIBUP_Stex: S-carboxy ibuprofen diffusion extracellular to periplasm | S-carboxy ibuprofen [extracellular] <-> S-carboxy ibuprofen [periplasm] | several | - | - | -
CBL1tex: Cob(I)alamin diffusion extracellular to periplasm | Cob(I)alamin [extracellular] <-> Cob(I)alamin [periplasm] | several | - | - | -
CBL1abcpp: Cob(1)alamin transport via ABC system, periplasmatic | ATP [cytoplasm] + Cob(I)alamin [periplasm] + H2O [cytoplasm] -> ADP [cytoplasm] + Cob(I)alamin [cytoplasm] + H+ [cytoplasm] + phosphate [cytoplasm] | several | 3.6.3.33 | - | -
CBl1tepp: Cobalamin secretion, periplasmatic | Cob(I)alamin [cytoplasm] -> Cob(I)alamin [periplasm] | several | - | - | -
CBL2tex: Cob(II)alamin diffusion extracellular to periplasm | Cob(II)alamin [extracellular] <-> Cob(II)alamin [periplasm] | several | - | - | -
CBL2abcpp: Cob(II)alamin transport via ABC system, periplasmatic | ATP [cytoplasm] + Cob(II)alamin [periplasm] + H2O [cytoplasm] -> ADP [cytoplasm] + Cob(II)alamin [cytoplasm] + H+ [cytoplasm] + phosphate [cytoplasm] | several | - | - | -
CBZ_GLCtex: Carbamazepine Glucuronide diffusion extracellular to periplasm | Carbamazepine Glucuronide [extracellular] <-> Carbamazepine Glucuronide [periplasm] | several | - | - | -
CBZtex: Carbamazepine diffusion extracellular to periplasm | Carbamazepine [extracellular] <-> Carbamazepine [periplasm] | several | - | - | -
CD2abc1pp: cadmium transport out via ABC system, periplasmatic | ATP [cytoplasm] + Cadmium [cytoplasm] + H2O [cytoplasm] -> ADP [cytoplasm] + Cadmium [periplasm] + H+ [cytoplasm] + phosphate [cytoplasm] | several | - | - | -
CD2tex: Cadmium diffusion extracellular to periplasm | Cadmium [extracellular] <-> Cadmium [periplasm] | several | - | - | -
CD6168_GLCtex: CD6168 Glucuronide diffusion extracellular to periplasm | CD6168 Glucuronide [extracellular] <-> CD6168 Glucuronide [periplasm] | several | - | - | -
CD6168tex: CD6168 diffusion extracellular to periplasm | CD6168 [extracellular] <-> CD6168 [periplasm] | several | - | - | -
CELLBtex: cellobiose diffusion extracellular to periplasm | cellobiose [extracellular] <-> cellobiose [periplasm] | several | - | - | -
CELLBabcpp: Cellobiose transport via ATP transporter, periplasmatic | ATP [cytoplasm] + cellobiose [periplasm] + H2O [cytoplasm] -> ADP [cytoplasm] + cellobiose [cytoplasm] + H+ [cytoplasm] + phosphate [cytoplasm] | several | - | - | -
CGLYtex: L-cysteinylglycine diffusion extracellular to periplasm | L-cysteinylglycine [extracellular] <-> L-cysteinylglycine [periplasm] | several | - | - | -
CGLYt3_2_pp: Cys-Gly Transport in via Proton Symport, periplasmatic | L-cysteinylglycine [periplasm] + 2 H+ [periplasm] -> L-cysteinylglycine [cytoplasm] + 2 H+ [cytoplasm] | several | - | - | -
CHLPHNCL_GLCtex: Chloramphenicol 3-Glucuronide diffusion extracellular to periplasm | Chloramphenicol 3-Glucuronide [extracellular] <-> Chloramphenicol 3-Glucuronide [periplasm] | several | - | - | -
CHLPHNCLtex: Chloramphenicol diffusion extracellular to periplasm | Chloramphenicol [extracellular] <-> Chloramphenicol [periplasm] | several | - | - | -
tCAPpp: Chloramphenicol transport, reversible, hypothetical reaction, periplasmatic | Chloramphenicol [periplasm] <-> Chloramphenicol [cytoplasm] | several | - | - | -
CHOLATEtex: Cholate diffusion extracellular to periplasm | Cholate [extracellular] <-> Cholate [periplasm] | several | - | - | -
CLCXB_C_GLCtex: Carboxycelecoxib Glucuronide diffusion extracellular to periplasm | Carboxycelecoxib Glucuronide [extracellular] <-> Carboxycelecoxib Glucuronide [periplasm] | several | - | - | -
CLCXB_Ctex: Carboxycelecoxib diffusion extracellular to periplasm | Carboxycelecoxib [extracellular] <-> Carboxycelecoxib [periplasm] | several | - | - | -
CLCXB_GLCtex: Celecoxib Glucuronide diffusion extracellular to periplasm | Celecoxib Glucuronide [extracellular] <-> Celecoxib Glucuronide [periplasm] | several | - | - | -
CLCXBtex: Celecoxib diffusion extracellular to periplasm | Celecoxib [extracellular] <-> Celecoxib [periplasm] | several | - | - | -
CLOBI_Ctex: Clopidogrel Carboxylic Acid diffusion extracellular to periplasm | Clopidogrel Carboxylic Acid [extracellular] <-> Clopidogrel Carboxylic Acid [periplasm] | several | - | - | -
CLOBI_GLCtex: Clopidogrel Acyl-Beta-D-Glucuronide diffusion extracellular to periplasm | Clopidogrel Acyl-Beta-D-Glucuronide [extracellular] <-> Clopidogrel Acyl-Beta-D-Glucuronide [periplasm] | several | - | - | -
CLtex: Chloride diffusion extracellular to periplasm | Chloride [extracellular] <-> Chloride [periplasm] | several | - | - | -
r2137pp: Major Facilitator(MFS) TCDB:2.A.1.14.6, periplasmatic | Chloride [periplasm] <-> Chloride [cytoplasm] | several | - | - | -
CO2tex: carbon dioxide diffusion extracellular to periplasm | CO2 [extracellular] <-> CO2 [periplasm] | several | - | - | -
CO2tpp: CO2 Transporter via Diffusion, periplasmatic | CO2 [periplasm] <-> CO2 [cytoplasm] | several | - | - | -
COBALT2tex: Co2+ diffusion extracellular to periplasm | Co2+ [extracellular] <-> Co2+ [periplasm] | several | - | - | -
COBALTt5pp: cobalt transport in/out via permease (no H+), periplasmatic | Co2+ [cytoplasm] <-> Co2+ [periplasm] | several | - | - | -
CRO4t3pp: chromate transport out via proton antiport, periplasmatic | chromate [cytoplasm] + H+ [periplasm] <-> chromate [periplasm] + H+ [cytoplasm] | several | - | - | -
CRO4tex: chromate diffusion extracellular to periplasm | chromate [extracellular] <-> chromate [periplasm] | several | - | - | -
CRVSM1tex: cerivastatin-M1 diffusion extracellular to periplasm | cerivastatin-M1 [extracellular] <-> cerivastatin-M1 [periplasm] | several | - | - | -
CRVSM23tex: cerivastatin-M23 diffusion extracellular to periplasm | cerivastatin-M23 [extracellular] <-> cerivastatin-M23 [periplasm] | several | - | - | -
CTBTtex: crotonobetaine diffusion extracellular to periplasm | crotonobetaine [extracellular] <-> crotonobetaine [periplasm] | several | - | - | -
CTBTabcpp: Crotono-betaine ABC transport, periplasmatic | ATP [cytoplasm] + crotonobetaine [periplasm] + H2O [cytoplasm] -> ADP [cytoplasm] + crotonobetaine [cytoplasm] + H+ [cytoplasm] + phosphate [cytoplasm] | several | - | - | -
CU2tex: Cu2+ diffusion extracellular to periplasm | Cu2+ [extracellular] <-> Cu2+ [periplasm] | several | - | - | -
Cuabcpp: Copper transport via ABC system, periplasmatic | ATP [cytoplasm] + Cu2+ [periplasm] + H2O [cytoplasm] -> ADP [cytoplasm] + Cu2+ [cytoplasm] + H+ [cytoplasm] + phosphate [cytoplasm] | several | - | - | -
Cut1pp: Copper export via ATPase, periplasmatic | ATP [cytoplasm] + Cu2+ [cytoplasm] + H2O [cytoplasm] -> ADP [cytoplasm] + Cu2+ [periplasm] + H+ [cytoplasm] + phosphate [cytoplasm] | several | - | - | -
CVM1GLUCtex: cerivastatin-M1-glucuronide diffusion extracellular to periplasm | cerivastatin-M1-glucuronide [extracellular] <-> cerivastatin-M1-glucuronide [periplasm] | several | - | - | -
CVM23GLUCtex: cerivastatin-M23-glucuronide diffusion extracellular to periplasm | cerivastatin-M23-glucuronide [extracellular] <-> cerivastatin-M23-glucuronide [periplasm] | several | - | - | -
CYS_Ltex: L-cysteine diffusion extracellular to periplasm | L-cysteine [extracellular] <-> L-cysteine [periplasm] | several | - | - | -
CYSt2rpp: L-cysteine reversible transport via proton symport, periplasmatic | L-cysteine [periplasm] + H+ [periplasm] <-> L-cysteine [cytoplasm] + H+ [cytoplasm] | several | - | - | -
CYTDtex: Cytidine diffusion extracellular to periplasm | Cytidine [extracellular] <-> Cytidine [periplasm] | several | - | - | -
CYTDt2rpp: Cytidine Transport in via Proton Symport, Reversible, periplasmatic | Cytidine [periplasm] + H+ [periplasm] <-> Cytidine [cytoplasm] + H+ [cytoplasm] | several | - | - | -
CZPtex: Clonazepam diffusion extracellular to periplasm | Clonazepam [extracellular] <-> Clonazepam [periplasm] | several | - | - | -
tCZPpp: Clonazepam transport, reversible, hypothetical reaction, periplasmatic | Clonazepam [periplasm] <-> Clonazepam [cytoplasm] | several | - | - | -
DAA_GLCtex: Deaminated Amiodarone Glucuronide (M14) diffusion extracellular to periplasm | Deaminated Amiodarone Glucuronide (M14) [extracellular] <-> Deaminated Amiodarone Glucuronide (M14) [periplasm] | several | - | - | -
DAAtex: Deaminated Amiodarone (M5) diffusion extracellular to periplasm | Deaminated Amiodarone (M5) [extracellular] <-> Deaminated Amiodarone (M5) [periplasm] | several | - | - | -